# De Novo Triacylglycerol Biosynthesis TG(14:0/18:1(11Z)/18:3(9Z,12Z,15Z)) (SMP0016458, PW017333)

Organism: Homo sapiens
Category: Metabolic

## Summary
A triglyceride (TG, triacylglycerol, TAG, or triacylglyceride) is an ester derived from glycerol and three fatty acids. Triglycerides are the main constituents of body fat in humans and other animals, as well as vegetable fat. They are also present in the blood to enable the bidirectional transference of adipose fat and blood glucose from the liver, and are a major component of human skin oils. (Wikipedia) De novo biosynthesis of triglycerides is also known as the phosphatidic acid pathway, and it is mainly associated with the liver and adipose tissue. All membrane-localized enzymes are coloured dark green in the image. First, dihydroxyacetone phosphate (or glycerone phosphate) from glycolysis is used by the cytosolic enzyme glycerol-3-phosphate dehydrogenase [NAD(+)] to synthesize sn-glycerol 3-phosphate. Second, the mitochondrial outer membrane enzyme glycerol-3-phosphate acyltransferase esterifies an acyl-group to the sn-1 position of sn-glycerol 3-phosphate to form 1-acyl-sn-glycerol 3-phosphate (lysophosphatidic acid or LPA). The next three steps are localized to the endoplasmic reticulum membrane. The enzyme 1-acyl-sn-glycerol-3-phosphate acyltransferase converts LPA into phosphatidic acid (1,2-diacyl-sn-glycerol 3-phosphate) by esterifying an acyl-group to the sn-2 position of the glycerol backbone. Next, magnesium-dependent phosphatidate phosphatase catalyzes the conversion of phosphatidic acid into diacylglycerol. Last, the enzyme diacylglycerol O-acyltransferase synthesizes triacylglycerol from diacylglycerol and a fatty acyl-CoA.

## Reactions and transport
1. NADH + Dihydroxyacetone phosphate + Hydrogen Ion => NAD + Glycerol 3-phosphate; enzyme: Glycerol-3-phosphate dehydrogenase [NAD(+)], cytoplasmic (GPD1)
2. Tetradecanoyl-CoA + Glycerol 3-phosphate => Coenzyme A + LPA(14:0/0:0); enzyme: Glycerol-3-phosphate acyltransferase 1, mitochondrial (GPAM)
3. LPA(14:0/0:0) + cis-Vaccenoyl-CoA => Coenzyme A + PA(14:0/18:1(11Z)); enzyme: 1-acyl-sn-glycerol-3-phosphate acyltransferase alpha (AGPAT1)
4. Water + PA(14:0/18:1(11Z)) => DG(14:0/18:1(11Z)/0:0) + Phosphate; enzyme: Phosphatidate phosphatase LPIN1 (LPIN1)
5. DG(14:0/18:1(11Z)/0:0) + alpha-Linolenoyl-CoA => Coenzyme A + TG(14:0/18:1(11Z)/18:3(9Z,12Z,15Z)); enzyme: Diacylglycerol O-acyltransferase 1 (DGAT1)

## Linked pathways
Glycolysis via Dihydroxyacetone phosphate

## Proteins
Glycerol-3-phosphate acyltransferase 1, mitochondrial (GPAM, Q9HCL2); Glycerol-3-phosphate dehydrogenase [NAD(+)], cytoplasmic (GPD1, P21695); 1-acyl-sn-glycerol-3-phosphate acyltransferase alpha (AGPAT1, Q99943); Diacylglycerol O-acyltransferase 1 (DGAT1, O75907); Phosphatidate phosphatase LPIN1 (LPIN1, Q14693)

## Metabolites
Coenzyme A; DG(14:0/18:1(11Z)/0:0); Dihydroxyacetone phosphate; Glycerol 3-phosphate; Hydrogen Ion; LPA(14:0/0:0); NAD; NADH; PA(14:0/18:1(11Z)); Phosphate; TG(14:0/18:1(11Z)/18:3(9Z,12Z,15Z)); Tetradecanoyl-CoA; Water; alpha-Linolenoyl-CoA; cis-Vaccenoyl-CoA

## References
PMID 18238778, PMID 21873652, PMID 16214399, PMID 8944226, PMID 24549054, PMID 7772607, PMID 14702039, PMID 17974005